One subsystem of Lactobacillus mucosae LM1 (Tjmoutinho/Lactobacillus), a genome-scale metabolic model of Limosilactobacillus mucosae LM1: 4 reactions and 7 genes.
The model file names no subsystems; reactions are grouped by the subsystem or pathway that their identifiers have in BiGG, VMH, KEGG or MetaCyc, so a group may be only a fragment of its pathway.

1. L-cysteinylglycine dipeptidase, EC 3.4.11.1, 3.4.11.2, 3.4.11.23
   H2O + Cys-Gly ⇌ Glycine + L-Cysteine  (cytosol)
   Genes: 1130798_._5_._peg_._1098 or 1130798_._5_._peg_._1309

2. L-Glutamate:L-cysteine gamma-ligase (ADP-forming), EC 6.3.2.2
   ATP + L-Glutamate + L-Cysteine → ADP + Phosphate + H+ + gamma-Glutamylcysteine  (cytosol)
   Genes: 1130798_._5_._peg_._1075 or 1130798_._5_._peg_._1089 or 1130798_._5_._peg_._560 or 1130798_._5_._peg_._630

3. glutathione gamma-glutamylaminopeptidase, EC 2.3.2.2, 3.4.19.13
   L-Glutamate + Cys-Gly → H2O + GSH  (cytosol)

4. Thiosulfate:thiol sulfurtransferase, EC 2.8.1.3
   2 GSH + H2S2O3 ⇌ H+ + Sulfite + Oxidized glutathione + H2S  (cytosol)
   Genes: 1130798_._5_._peg_._1542

Genes: 1130798_._5_._peg_._1075, 1130798_._5_._peg_._1089, 1130798_._5_._peg_._560, 1130798_._5_._peg_._630, 1130798_._5_._peg_._1098, 1130798_._5_._peg_._1309, 1130798_._5_._peg_._1542

Subsystem: Glutathione metabolism